citrate lyase activation in an organism or community that the file does not name
Subsystem of output_pathwaytools_IAI1 (PaulineGHG/aucomana), a genome-scale metabolic model of an organism or community that the file does not name. It holds 3 reactions and 3 genes.

1. triphosphoribosyl-dephospho-CoA transferase (2.7.8.25-RXN)
   3'-dephospho-CoA + ATP => 2'-(5''-triphospho-α-D-ribosyl)-3'-dephospho-CoA + adenine  (cytosol)
   Genes: ECIAI1_0597

2. apo-citrate lyase phosphoribosyl-dephospho-CoA transferase (2.7.7.61-RXN)
   2'-(5''-triphospho-α-D-ribosyl)-3'-dephospho-CoA + an apo [citrate-lyase acyl-carrier protein] => a holo [citrate lyase acyl-carrier protein] + diphosphate  (cytosol)
   Genes: ECIAI1_0598

3. citrate lyase synthetase (CITC-RXN)
   a holo [citrate lyase acyl-carrier protein] + acetate + ATP => an acetyl-holo [citrate lyase acyl-carrier protein] + diphosphate + AMP  (cytosol)
   Genes: ECIAI1_0602

Genes: ECIAI1_0598, ECIAI1_0597, ECIAI1_0602